AGORA2 Cutibacterium acnes HL096PA3: Glycerophospholipid metabolism (part 1 of 2)
Organism: Cutibacterium acnes HL096PA3
160 reactions and 69 genes.

1. 2-Acyl-1-(1-alkenyl)-sn-glycero-3-phosphate hydrolase
   2-Acyl-1-(1-Alkenyl)-Sn-Glycero-3-Phosphate + H2O ⇌ 1-Alkenyl-2-acylglycerol + 2 H+ + phosphate  (cytosol)
   Genes: WP_032497236.1

2. CDPcholine:1-alkenyl-2-acylglycerol cholinephosphotransferase
   1-Alkenyl-2-acylglycerol + CDPcholine ⇌ Choline plasmalogen + CMP + H+  (cytosol)
   Genes: WP_002518761.1

3. 1-tetradecanoyl-sn-glycerol 3-phosphate O-acyltransferase (n-C12:0), EC 2.3.1.51
   1-acyl-sn-glycerol 3-phosphate(2-) + Dodecanoyl-ACP (n-C12:0ACP) → acyl carrier protein + 1,2-didodecanoyl-sn-glycerol 3-phosphate  (cytosol)
   Genes: WP_032502039.1 or HMPREF9337_RS00235 or HMPREF9337_RS09440 or HMPREF9337_RS06665 or WP_002516511.1 or WP_002515236.1 or WP_002516470.1

4. 2-methylbutanoyl-CoA[acyl-carrier-protein] transferase, EC 2.3.1.180
   2-methylbutanoyl-CoA(4-) + acyl carrier protein ⇌ 2-methylbutanoyl-ACP,2-methylbutyryl-ACP + CoA  (cytosol)
   Genes: HMPREF9337_RS05455

5. 14-methyl-hexa-decanoyl-ACP[acyl-carrier-protein] transferase, EC 2.3.1.180
   14-methyl-hexa-decanoyl-ACP + CoA ⇌ acyl carrier protein + fa12coa,Anteiso-C17:0 CoA Anteisoheptadecanoyl-CoA  (cytosol)
   Genes: HMPREF9337_RS05455

6. 12-methyl-tetra-decanoyl-ACP[acyl-carrier-protein] transferase, EC 2.3.1.180
   12-methyl-tetra-decanoyl-ACP + CoA ⇌ acyl carrier protein + fa4coa,Anteiso-C15:0 CoA Anteisopentadecanoyl-CoA  (cytosol)
   Genes: HMPREF9337_RS05455

7. 2-methylpropionyl-CoA[acyl-carrier-protein] transferase, EC 2.3.1.180
   acyl carrier protein + isobutyryl-CoA(4-) ⇌ 2-methylpropionyl-ACP,isobutyryl-ACP + CoA  (cytosol)
   Genes: HMPREF9337_RS05455

8. 14-methyl-pentadecanoyl-ACP[acyl-carrier-protein] transferase, EC 2.3.1.180
   14-methyl-pentadecanoyl-ACP + CoA ⇌ acyl carrier protein + fa6coa,Iso-C16:0 CoA Isohexadecanoyl-CoA  (cytosol)
   Genes: HMPREF9337_RS05455

9. 15-methyl-hexa-decanoyl-ACP[acyl-carrier-protein] transferase, EC 2.3.1.180
   15-methyl-hexa-decanoyl-ACP + CoA ⇌ acyl carrier protein + fa11coa, Iso-C17:0 CoA Isoheptadecanoyl-CoA  (cytosol)
   Genes: HMPREF9337_RS05455

10. 13-methyl-tetra-decanoyl-ACP[acyl-carrier-protein] transferase, EC 2.3.1.180
   13-methyl-tetra-decanoyl-ACP + CoA ⇌ acyl carrier protein + fa3coa,Iso-C15:0 CoA Isopentadecanoyl-CoA  (cytosol)
   Genes: HMPREF9337_RS05455

11. 12-methyl-tridecanoyl-ACP[acyl-carrier-protein] transferase, EC 2.3.1.180
   12-methyl-tridecanoyl-ACP + CoA ⇌ acyl carrier protein + fa1coa,Iso-C14:0 CoA Isotetradecanoyl-CoA  (cytosol)
   Genes: HMPREF9337_RS05455

12. 3-methylbutanoyl-CoA[acyl-carrier-protein] transferase, EC 2.3.1.180
   acyl carrier protein + Isovaleryl-CoA ⇌ 3-methylbutanoyl-ACP,isovaleryl-ACP + CoA  (cytosol)
   Genes: HMPREF9337_RS05455

13. hexadecanoyl-ACP[acyl-carrier-protein] transferase, EC 2.3.1.180
   CoA + Palmitoyl-ACP (n-C16:0ACP) ⇌ acyl carrier protein + Palmitoyl-CoA (n-C16:0CoA)  (cytosol)
   Genes: HMPREF9337_RS05455

14. stearyl-ACP[acyl-carrier-protein] transferase, EC 2.3.1.180
   CoA + Octadecanoyl-ACP (n-C18:0ACP) ⇌ acyl carrier protein + Stearoyl-CoA (n-C18:0CoA)  (cytosol)
   Genes: HMPREF9337_RS05455

15. tetradecanoyl-ACP[acyl-carrier-protein] transferase, EC 2.3.1.180
   CoA + Myristoyl-ACP (n-C14:0ACP) ⇌ acyl carrier protein + Tetradecanoyl-CoA (n-C14:0CoA)  (cytosol)
   Genes: HMPREF9337_RS05455

16. myristoyl-1-acylglycerol-3-phosphate O-acyltransferase, EC 2.3.1.51
   1-tetradecanoyl-sn-glycerol 3-phosphate + Tetradecanoyl-CoA (n-C14:0CoA) → CoA + 1,2-ditetradecanoyl-sn-glycerol 3-phosphate  (cytosol)
   Genes: HMPREF9337_RS06665 or WP_032502039.1 or HMPREF9337_RS00235 or HMPREF9337_RS09440 or WP_002516470.1 or WP_002516511.1 or WP_002515236.1

17. CDP-diacylglycerol synthetase (n-C14:0), EC 2.7.7.41
   CTP + H+ + 1,2-ditetradecanoyl-sn-glycerol 3-phosphate → CDP-1,2-ditetradecanoylglycerol + Diphosphate  (cytosol)
   Genes: WP_002516978.1 or HMPREF9337_RS08175

18. Phosphatidylglycerol synthase (n-C14:0), EC 2.7.8.5
   CDP-1,2-ditetradecanoylglycerol + Glycerol 3-phosphate → CMP + H+ + Phosphatidylglycerophosphate (ditetradecanoyl, n-C14:0)  (cytosol)
   Genes: WP_002518986.1 or WP_002515483.1 or WP_002513638.1 or HMPREF9337_RS05345 or HMPREF9337_RS04975 or HMPREF9337_RS04970

19. stearoyl-1-acylglycerol-3-phosphate O-acyltransferase, EC 2.3.1.51
   1-octadecanoyl-sn-glycerol 3-phosphate + Stearoyl-CoA (n-C18:0CoA) → CoA + 1,2-dioctadecanoyl-sn-glycerol 3-phosphate  (cytosol)
   Genes: WP_002516470.1 or WP_002515236.1 or WP_002516511.1 or WP_032502039.1 or HMPREF9337_RS09440 or HMPREF9337_RS00235 or HMPREF9337_RS06665

20. CDP-diacylglycerol synthetase (n-C18:0), EC 2.7.7.41
   CTP + H+ + 1,2-dioctadecanoyl-sn-glycerol 3-phosphate → CDP-1,2-dioctadecanoylglycerol + Diphosphate  (cytosol)
   Genes: WP_002516978.1 or HMPREF9337_RS08175

21. Phosphatidylglycerol synthase (n-C18:0), EC 2.7.8.5
   CDP-1,2-dioctadecanoylglycerol + Glycerol 3-phosphate → CMP + H+ + Phosphatidylglycerophosphate (dioctadecanoyl, n-C18:0)  (cytosol)
   Genes: HMPREF9337_RS04975 or HMPREF9337_RS04970 or WP_002515483.1 or WP_002513638.1 or WP_002518986.1 or HMPREF9337_RS05345

22. phosphatidylglycerol phosphate phosphatase (n-C18:0), EC 3.1.3.27
   H2O + Phosphatidylglycerophosphate (dioctadecanoyl, n-C18:0) → Phosphatidylglycerol (dioctadecanoyl, n-C18:0) + phosphate  (cytosol)

23. stearoyl-cardiolipin synthase, EC 2.7.8.-
   2 Phosphatidylglycerol (dioctadecanoyl, n-C18:0) ⇌ cardiolipin (tetraoctadecanoyl, n-C18:0) + Glycerol  (cytosol)
   Genes: HMPREF9337_RS11575 or HMPREF9337_RS11570 or WP_002516052.1

24. myristoyl-cardiolipin synthase, EC 2.7.8.-
   2 Phosphatidylglycerol (ditetradecanoyl, n-C14:0) ⇌ cardiolipin (tetratetradecanoyl, n-C14:0) + Glycerol  (cytosol)
   Genes: HMPREF9337_RS11570 or HMPREF9337_RS11575 or WP_002516052.1

25. palmitoyl-cardiolipin synthase, EC 2.7.8.-
   2 Phosphatidylglycerol (dihexadecanoyl, n-C16:0) ⇌ cardiolipin (tetrahexadecanoyl, n-C16:0) + Glycerol  (cytosol)
   Genes: WP_002516052.1 or HMPREF9337_RS11570 or HMPREF9337_RS11575

26. anteisopentadecanoyl-cardiolipin synthase, EC 2.7.8.-
   2 Phosphatidylglycerol (12-methyl-tetradecanoyl, anteiso-C15) ⇌ cardiolipin (12-methyl-tetradecanoyl, anteiso-C15) + Glycerol  (cytosol)
   Genes: HMPREF9337_RS11570 or HMPREF9337_RS11575 or WP_002516052.1

27. anteisoheptadecanoyl-cardiolipin synthase, EC 2.7.8.-
   2 Phosphatidylglycerol (14-methyl-hexadecanoyl, anteiso-C17) ⇌ cardiolipin (14-methyl-hexadecanoyl, anteiso-C17) + Glycerol  (cytosol)
   Genes: HMPREF9337_RS11570 or HMPREF9337_RS11575 or WP_002516052.1

28. isotetradecanoyl-cardiolipin synthase, EC 2.7.8.-
   2 Phosphatidylglycerol (12-methyltridecanoyl, iso-C14) ⇌ cardiolipin (12-methyl-tridecanoyl, iso-C14) + Glycerol  (cytosol)
   Genes: HMPREF9337_RS11575 or HMPREF9337_RS11570 or WP_002516052.1

29. isopentadecanoyl-cardiolipin synthase, EC 2.7.8.-
   2 Phosphatidylglycerol (13-methyltetradecanoyl, iso-C15) ⇌ cardiolipin (13-methyl-tetradecanoyl, iso-C15) + Glycerol  (cytosol)
   Genes: WP_002516052.1 or HMPREF9337_RS11575 or HMPREF9337_RS11570

30. isohexadecanoyl-cardiolipin synthase, EC 2.7.8.-
   2 Phosphatidylglycerol (14-methylpentadecanoyl, iso-C16) ⇌ cardiolipin (14-methyl-pentadecanoyl, iso-C16) + Glycerol  (cytosol)
   Genes: HMPREF9337_RS11575 or HMPREF9337_RS11570 or WP_002516052.1

31. isoheptadecanoyl-cardiolipin synthase, EC 2.7.8.-
   2 Phosphatidylglycerol (15-methyl-hexadecanoyl, iso-C17) ⇌ cardiolipin (15-methyl-hexadecanoyl, iso-C17) + Glycerol  (cytosol)
   Genes: HMPREF9337_RS11570 or HMPREF9337_RS11575 or WP_002516052.1

32. Glycerol Kinase, EC 2.7.1.30
   ATP + Glycerol → ADP + Glycerol 3-phosphate + H+  (cytosol)
   Genes: HMPREF9337_RS00530 or WP_002515920.1

33. glycerol-3-phosphate acyltransferase (C18:0), EC 2.3.1.15
   Glycerol 3-phosphate + Octadecanoyl-ACP (n-C18:0ACP) → 1-octadecanoyl-sn-glycerol 3-phosphate + acyl carrier protein  (cytosol)

34. 1-octadecanoyl-sn-glycerol 3-phosphate O-acyltransferase (n-C18:0), EC 2.3.1.51
   1-octadecanoyl-sn-glycerol 3-phosphate + Octadecanoyl-ACP (n-C18:0ACP) → acyl carrier protein + 1,2-dioctadecanoyl-sn-glycerol 3-phosphate  (cytosol)
   Genes: HMPREF9337_RS09440 or WP_032502039.1 or HMPREF9337_RS00235 or HMPREF9337_RS06665 or WP_002516511.1 or WP_002515236.1 or WP_002516470.1

35. Phosphatidate phosphatase (n-C18:0), EC 3.1.3.4
   H2O + 1,2-dioctadecanoyl-sn-glycerol 3-phosphate → 1,2-Diacyl-sn-glycerol (dioctadecanoyl, n-C18:0) + phosphate  (cytosol)

36. diacylglycerol kinase (n-C18:0), EC 2.7.1.107
   1,2-Diacyl-sn-glycerol (dioctadecanoyl, n-C18:0) + ATP → ADP + H+ + 1,2-dioctadecanoyl-sn-glycerol 3-phosphate  (cytosol)
   Genes: WP_002516137.1 or WP_002515033.1

37. Lysophospholipase L1 (2-acylglycerophosphotidate, n-C18:0), EC 3.1.1.5
   1-octadecanoyl-sn-glycerol 3-phosphate + H2O → Glycerol 3-phosphate + H+ + octadecanoate (n-C18:0)  (cytosol)
   Genes: (HMPREF9337_RS07315 or WP_002515422.1 or WP_073842121.1 or WP_002518388.1 or HMPREF9337_RS07320 or HMPREF9337_RS11020) or (HMPREF9337_RS10525 or HMPREF9337_RS10530 or HMPREF9337_RS08665 or HMPREF9337_RS08660)

38. anteisoheptadecanoyl-glycerol-3-phosphate O-acyltransferase, EC 2.3.1.15
   fa12coa,Anteiso-C17:0 CoA Anteisoheptadecanoyl-CoA + Glycerol 3-phosphate → 1-anteisoheptadecanoyl-sn-glycerol 3-phosphate (14-methyl-hexadecanoyl, anteiso-C17) + CoA  (cytosol)

39. anteisoheptadecanoyl-1-acylglycerol-3-phosphate O-acyltransferase, EC 2.3.1.51
   1-anteisoheptadecanoyl-sn-glycerol 3-phosphate (14-methyl-hexadecanoyl, anteiso-C17) + fa12coa,Anteiso-C17:0 CoA Anteisoheptadecanoyl-CoA → CoA + 1,2-dianteisoheptadecanoyl-sn-glycerol 3-phosphate (14-methyl-hexadecanoyl, anteiso-C17)  (cytosol)
   Genes: WP_002516470.1 or WP_002516511.1 or WP_002515236.1 or HMPREF9337_RS06665 or WP_032502039.1 or HMPREF9337_RS09440 or HMPREF9337_RS00235

40. anteisoheptadecanoyl-phosphatidate cytidylyltransferase, EC 2.7.7.41
   CTP + H+ + 1,2-dianteisoheptadecanoyl-sn-glycerol 3-phosphate (14-methyl-hexadecanoyl, anteiso-C17) → CDP-1,2-dianteisoheptadecanoylglycerol (14-methyl-hexadecanoyl, anteiso-C17) + Diphosphate  (cytosol)
   Genes: WP_002516978.1 or HMPREF9337_RS08175

41. anteisoheptadecanoyl-CDPdiacylglycerolsn-glycerol-3-phosphate 3-phosphatidyltransferase, EC 2.7.8.5
   CDP-1,2-dianteisoheptadecanoylglycerol (14-methyl-hexadecanoyl, anteiso-C17) + Glycerol 3-phosphate → CMP + H+ + Phosphatidylglycerophosphate (14-methyl-hexadecanoyl, anteiso-C17)  (cytosol)
   Genes: WP_002518986.1 or WP_002515483.1 or WP_002513638.1 or HMPREF9337_RS05345 or HMPREF9337_RS04975 or HMPREF9337_RS04970

42. anteisoheptadecanoyl-Phosphatidylglycerophosphate phosphohydrolase, EC 3.1.3.27
   H2O + Phosphatidylglycerophosphate (14-methyl-hexadecanoyl, anteiso-C17) → Phosphatidylglycerol (14-methyl-hexadecanoyl, anteiso-C17) + phosphate  (cytosol)

43. anteisoheptadecanoyl-CDPdiacylglycerol-serine O-phosphatidyltransferase, EC 2.7.8.8
   CDP-1,2-dianteisoheptadecanoylglycerol (14-methyl-hexadecanoyl, anteiso-C17) + L-serine → CMP + H+ + Phosphatidylserine (14-methyl-hexadecanoyl, anteiso-C17)  (cytosol)

44. anteisoheptadecanoyl-phosphatidylserine decarboxylase, EC 4.1.1.65
   H+ + Phosphatidylserine (14-methyl-hexadecanoyl, anteiso-C17) → CO2 + Phosphatidylethanolamine (14-methyl-hexadecanoyl, anteiso-C17)  (cytosol)

45. anteisoheptadecanoyl-phosphatidic acid phosphatase, EC 3.1.3.4
   H2O + 1,2-dianteisoheptadecanoyl-sn-glycerol 3-phosphate (14-methyl-hexadecanoyl, anteiso-C17) → 1,2-Dianteisoheptadecanoyl-sn-glycerol + phosphate  (cytosol)

46. anteisoheptadecanoyl-UDP-glucosyltransferase (monoglucosyl)
   1,2-Dianteisoheptadecanoyl-sn-glycerol + UDPglucose ⇌ H+ + Monoglucosyl-1,2 dianteisoheptadecanoylglycerol + UDP  (cytosol)

47. anteisoheptadecanoyl-UDP-glucosyltransferase (diglucosyl)
   Monoglucosyl-1,2 dianteisoheptadecanoylglycerol + UDPglucose ⇌ Diglucosyl-1,2 dianteisoheptadecanoylglycerol + H+ + UDP  (cytosol)

48. anteisoheptadecanoyl-Diacylglycerol kinase, EC 2.7.1.107
   1,2-Dianteisoheptadecanoyl-sn-glycerol + ATP → ADP + H+ + 1,2-dianteisoheptadecanoyl-sn-glycerol 3-phosphate (14-methyl-hexadecanoyl, anteiso-C17)  (cytosol)
   Genes: WP_002516137.1 or WP_002515033.1

49. isoheptadecanoyl-glycerol-3-phosphate O-acyltransferase, EC 2.3.1.15
   Glycerol 3-phosphate + fa11coa, Iso-C17:0 CoA Isoheptadecanoyl-CoA → 1-isoheptadecanoyl-sn-glycerol 3-phosphate (15-methyl-hexadecanoyl, iso-C17) + CoA  (cytosol)

50. isoheptadecanoyl-1-acylglycerol-3-phosphate O-acyltransferase, EC 2.3.1.51
   1-isoheptadecanoyl-sn-glycerol 3-phosphate (15-methyl-hexadecanoyl, iso-C17) + fa11coa, Iso-C17:0 CoA Isoheptadecanoyl-CoA → CoA + 1,2-diisoheptadecanoyl-sn-glycerol 3-phosphate (15-methyl-hexadecanoyl, iso-C17)  (cytosol)
   Genes: WP_002515236.1 or WP_002516511.1 or WP_002516470.1 or HMPREF9337_RS06665 or WP_032502039.1 or HMPREF9337_RS09440 or HMPREF9337_RS00235

51. isoheptadecanoyl-phosphatidate cytidylyltransferase, EC 2.7.7.41
   CTP + H+ + 1,2-diisoheptadecanoyl-sn-glycerol 3-phosphate (15-methyl-hexadecanoyl, iso-C17) → CDP-1,2-diisoheptadecanoylglycerol (15-methyl-hexadecanoyl, iso-C17) + Diphosphate  (cytosol)
   Genes: HMPREF9337_RS08175 or WP_002516978.1

52. isoheptadecanoyl-CDPdiacylglycerolsn-glycerol-3-phosphate 3-phosphatidyltransferase, EC 2.7.8.5
   CDP-1,2-diisoheptadecanoylglycerol (15-methyl-hexadecanoyl, iso-C17) + Glycerol 3-phosphate → CMP + H+ + Phosphatidylglycerophosphate (15-methyl-hexadecanoyl, iso-C17)  (cytosol)
   Genes: HMPREF9337_RS05345 or WP_002513638.1 or WP_002515483.1 or WP_002518986.1 or HMPREF9337_RS04970 or HMPREF9337_RS04975

53. isoheptadecanoyl-Phosphatidylglycerophosphate phosphohydrolase, EC 3.1.3.27
   H2O + Phosphatidylglycerophosphate (15-methyl-hexadecanoyl, iso-C17) → Phosphatidylglycerol (15-methyl-hexadecanoyl, iso-C17) + phosphate  (cytosol)

54. isoheptadecanoyl-CDPdiacylglycerol-serine O-phosphatidyltransferase, EC 2.7.8.8
   CDP-1,2-diisoheptadecanoylglycerol (15-methyl-hexadecanoyl, iso-C17) + L-serine → CMP + H+ + Phosphatidylserine (15-methyl-hexadecanoyl, iso-C17)  (cytosol)

55. isoheptadecanoyl-phosphatidylserine decarboxylase, EC 4.1.1.65
   H+ + Phosphatidylserine (15-methyl-hexadecanoyl, iso-C17) → CO2 + Phosphatidylethanolamine (15-methyl-hexadecanoyl, iso-C17)  (cytosol)

56. isoheptadecanoyl-phosphatidic acid phosphatase, EC 3.1.3.4
   H2O + 1,2-diisoheptadecanoyl-sn-glycerol 3-phosphate (15-methyl-hexadecanoyl, iso-C17) → 1,2-Diisoheptadecanoyl-sn-glycerol + phosphate  (cytosol)

57. isoheptadecanoyl-Diacylglycerol kinase, EC 2.7.1.107
   1,2-Diisoheptadecanoyl-sn-glycerol + ATP → ADP + H+ + 1,2-diisoheptadecanoyl-sn-glycerol 3-phosphate (15-methyl-hexadecanoyl, iso-C17)  (cytosol)
   Genes: WP_002515033.1 or WP_002516137.1

58. glycerol-3-phosphate cytidylyltransferase, EC 2.7.7.39
   CTP + Glycerol 3-phosphate + H+ → CDPglycerol + Diphosphate  (cytosol)

59. Glycerol-3-Phosphate Dehydrogenase (NAD), EC 1.1.1.94
   Glycerol 3-phosphate + NAD+ ⇌ Dihydroxyacetone phosphate + H+ + NADH  (cytosol)

60. Alkaline Phosphatase, EC 3.1.3.1
   Dihydroxyacetone phosphate + H2O → glycerone + phosphate  (cytosol)
   Genes: WP_002515940.1 or WP_002513310.1 or WP_002518633.1 or WP_002515785.1

61. dihydroxyacetone kinase, EC 2.7.1.29
   ATP + glycerone → ADP + Dihydroxyacetone phosphate + H+  (cytosol)
   Genes: HMPREF9337_RS07170

62. glycerol-3-phosphate dehydrogenase (ubiquinone-8), EC 1.1.99.5
   Glycerol 3-phosphate + Ubiquinone-8 → Dihydroxyacetone phosphate + Ubiquinol-8  (cytosol)
   Genes: WP_002516474.1

63. glycerol-3-phosphate dehydrogenase (menaquinone-8), EC 1.1.99.5
   Glycerol 3-phosphate + Menaquinone 8 → Dihydroxyacetone phosphate + Menaquinol 8  (cytosol)
   Genes: (WP_002516442.1 or HMPREF9337_RS00290) and HMPREF9337_RS00295

64. glycerol-3-phosphate dehydrogenase (demethylmenaquinone-8), EC 1.1.99.5
   2-Demethylmenaquinone 8 + Glycerol 3-phosphate → 2-Demethylmenaquinol 8 + Dihydroxyacetone phosphate  (cytosol)
   Genes: (WP_002516442.1 or HMPREF9337_RS00290) and HMPREF9337_RS00295

65. glycerol 3 phosphate dehydrogenase FAD irreversible
   FAD + Glycerol 3-phosphate → Dihydroxyacetone phosphate + FADH2  (cytosol)
   Genes: (HMPREF9337_RS00290 or WP_002516442.1) or HMPREF9337_RS00295 or WP_002516474.1

66. Phosphatidylglycerol synthase (n-C12:0), EC 2.7.8.5
   CDP-1,2-didodecanoylglycerol + Glycerol 3-phosphate → CMP + H+ + Phosphatidylglycerophosphate (didodecanoyl, n-C12:0)  (cytosol)
   Genes: WP_002515483.1 or WP_002513638.1 or WP_002518986.1 or HMPREF9337_RS05345 or HMPREF9337_RS04975 or HMPREF9337_RS04970

67. Phosphatidylglycerol synthase (n-C14:1), EC 2.7.8.5
   CDP-1,2-ditetradec-7-enoylglycerol + Glycerol 3-phosphate → CMP + H+ + Phosphatidylglycerophosphate (ditetradec-7-enoyl, n-C14:1)  (cytosol)
   Genes: WP_002515483.1 or WP_002513638.1 or WP_002518986.1 or HMPREF9337_RS05345 or HMPREF9337_RS04975 or HMPREF9337_RS04970

68. Phosphatidylglycerol synthase (n-C16:0), EC 2.7.8.5
   CDP-1,2-dihexadecanoylglycerol + Glycerol 3-phosphate → CMP + H+ + Phosphatidylglycerophosphate (dihexadecanoyl, n-C16:0)  (cytosol)
   Genes: WP_002513638.1 or WP_002515483.1 or WP_002518986.1 or HMPREF9337_RS05345 or HMPREF9337_RS04975 or HMPREF9337_RS04970

69. Phosphatidylglycerol synthase (n-C16:1), EC 2.7.8.5
   CDP-1,2-dihexadec-9-enoylglycerol + Glycerol 3-phosphate → CMP + H+ + Phosphatidylglycerophosphate (dihexadec-9-enoyl, n-C16:1)  (cytosol)
   Genes: HMPREF9337_RS04970 or HMPREF9337_RS04975 or HMPREF9337_RS05345 or WP_002515483.1 or WP_002513638.1 or WP_002518986.1

70. Phosphatidylglycerol synthase (n-C18:1), EC 2.7.8.5
   CDP-1,2-dioctadec-11-enoylglycerol + Glycerol 3-phosphate → CMP + H+ + Phosphatidylglycerophosphate (dioctadec-11-enoyl, n-C18:1)  (cytosol)
   Genes: HMPREF9337_RS05345 or WP_002513638.1 or WP_002515483.1 or WP_002518986.1 or HMPREF9337_RS04970 or HMPREF9337_RS04975

71. anteisopentadecanoyl-CDPdiacylglycerolsn-glycerol-3-phosphate 3-phosphatidyltransferase, EC 2.7.8.5
   CDP-1,2-dianteisopentadecanoylglycerol (12-methyl-tetradecanoyl, anteiso-C15) + Glycerol 3-phosphate → CMP + H+ + Phosphatidylglycerophosphate (12-methyl-tetradecanoyl, anteiso-C15)  (cytosol)
   Genes: HMPREF9337_RS05345 or WP_002515483.1 or WP_002518986.1 or WP_002513638.1 or HMPREF9337_RS04970 or HMPREF9337_RS04975

72. isotetradecanoyl-CDPdiacylglycerolsn-glycerol-3-phosphate 3-phosphatidyltransferase, EC 2.7.8.5
   CDP-1,2-diisotetradecanoylglycerol (12-methyl-tridecanoyl, iso-C14) + Glycerol 3-phosphate → CMP + H+ + Phosphatidylglycerophosphate (12-methyltridecanoyl, iso-C14)  (cytosol)
   Genes: WP_002518986.1 or WP_002515483.1 or WP_002513638.1 or HMPREF9337_RS05345 or HMPREF9337_RS04975 or HMPREF9337_RS04970

73. isopentadecanoyl-CDPdiacylglycerolsn-glycerol-3-phosphate 3-phosphatidyltransferase, EC 2.7.8.5
   CDP-1,2-diisopentadecanoylglycerol (13-methyl-tetradecanoyl, iso-C15) + Glycerol 3-phosphate → CMP + H+ + Phosphatidylglycerophosphate (13-methyltetradecanoyl, iso-C15)  (cytosol)
   Genes: HMPREF9337_RS04975 or HMPREF9337_RS04970 or WP_002518986.1 or WP_002515483.1 or WP_002513638.1 or HMPREF9337_RS05345

74. isohexadecanoyl-CDPdiacylglycerolsn-glycerol-3-phosphate 3-phosphatidyltransferase, EC 2.7.8.5
   CDP-1,2-diisohexadecanoylglycerol (14-methyl-pentadecanoyl, iso-C16) + Glycerol 3-phosphate → CMP + H+ + Phosphatidylglycerophosphate (14-methylpentadecanoyl, iso-C16)  (cytosol)
   Genes: WP_002515483.1 or WP_002513638.1 or WP_002518986.1 or HMPREF9337_RS05345 or HMPREF9337_RS04975 or HMPREF9337_RS04970

75. Phosphatidylserine syntase (n-C18:0), EC 2.7.8.8
   CDP-1,2-dioctadecanoylglycerol + L-serine → CMP + H+ + phosphatidylserine (dioctadecanoyl, n-C18:0)  (cytosol)

76. Phosphatidylserine decarboxylase (n-C18:0), EC 4.1.1.65
   H+ + phosphatidylserine (dioctadecanoyl, n-C18:0) → CO2 + phosphatidylethanolamine (dioctadecanoyl, n-C18:0)  (cytosol)

77. palmitoyl-1-acylglycerol-3-phosphate O-acyltransferase, EC 2.3.1.51
   1-hexadecanoyl-sn-glycerol 3-phosphate + Palmitoyl-CoA (n-C16:0CoA) → CoA + 1,2-dihexadecanoyl-sn-glycerol 3-phosphate  (cytosol)
   Genes: HMPREF9337_RS06665 or WP_032502039.1 or HMPREF9337_RS09440 or HMPREF9337_RS00235 or WP_002515236.1 or WP_002516511.1 or WP_002516470.1

78. CDP-diacylglycerol synthetase (n-C16:0), EC 2.7.7.41
   CTP + H+ + 1,2-dihexadecanoyl-sn-glycerol 3-phosphate → CDP-1,2-dihexadecanoylglycerol + Diphosphate  (cytosol)
   Genes: HMPREF9337_RS08175 or WP_002516978.1

79. isotetradecanoyl-1-acylglycerol-3-phosphate O-acyltransferase, EC 2.3.1.51
   1-isotetradecanoyl-sn-glycerol 3-phosphate (12-methyl-tridecanoyl, iso-C14) + fa1coa,Iso-C14:0 CoA Isotetradecanoyl-CoA → CoA + H+ + 1,2-diisotetradecanoyl-sn-glycerol 3-phosphate (12-methyl-tridecanoyl, iso-C14)  (cytosol)
   Genes: WP_032502039.1 or HMPREF9337_RS09440 or HMPREF9337_RS00235 or HMPREF9337_RS06665 or WP_002515236.1 or WP_002516511.1 or WP_002516470.1

80. isotetradecanoyl-phosphatidate cytidylyltransferase, EC 2.7.7.41
   CTP + H+ + 1,2-diisotetradecanoyl-sn-glycerol 3-phosphate (12-methyl-tridecanoyl, iso-C14) → CDP-1,2-diisotetradecanoylglycerol (12-methyl-tridecanoyl, iso-C14) + Diphosphate  (cytosol)
   Genes: HMPREF9337_RS08175 or WP_002516978.1

81. isopentadecanoyl-1-acylglycerol-3-phosphate O-acyltransferase, EC 2.3.1.51
   1-isopentadecanoyl-sn-glycerol 3-phosphate (13-methyl-tetradecanoyl, iso-C15) + fa3coa,Iso-C15:0 CoA Isopentadecanoyl-CoA → CoA + H+ + 1,2-diisopentadecanoyl-sn-glycerol 3-phosphate (13-methyl-tetradecanoyl, iso-C15)  (cytosol)
   Genes: WP_002516511.1 or WP_002515236.1 or WP_002516470.1 or WP_032502039.1 or HMPREF9337_RS09440 or HMPREF9337_RS00235 or HMPREF9337_RS06665

82. isopentadecanoyl-phosphatidate cytidylyltransferase, EC 2.7.7.41
   CTP + H+ + 1,2-diisopentadecanoyl-sn-glycerol 3-phosphate (13-methyl-tetradecanoyl, iso-C15) → CDP-1,2-diisopentadecanoylglycerol (13-methyl-tetradecanoyl, iso-C15) + Diphosphate  (cytosol)
   Genes: HMPREF9337_RS08175 or WP_002516978.1

83. isohexadecanoyl-1-acylglycerol-3-phosphate O-acyltransferase, EC 2.3.1.51
   1-isohexadecanoyl-sn-glycerol 3-phosphate (14-methyl-pentadecanoyl, iso-C16) + fa6coa,Iso-C16:0 CoA Isohexadecanoyl-CoA → CoA + H+ + 1,2-diisohexadecanoyl-sn-glycerol 3-phosphate (14-methyl-pentadecanoyl, iso-C16)  (cytosol)
   Genes: WP_002516470.1 or WP_002516511.1 or WP_002515236.1 or HMPREF9337_RS09440 or WP_032502039.1 or HMPREF9337_RS00235 or HMPREF9337_RS06665

84. isohexadecanoyl-phosphatidate cytidylyltransferase, EC 2.7.7.41
   CTP + H+ + 1,2-diisohexadecanoyl-sn-glycerol 3-phosphate (14-methyl-pentadecanoyl, iso-C16) → CDP-1,2-diisohexadecanoylglycerol (14-methyl-pentadecanoyl, iso-C16) + Diphosphate  (cytosol)
   Genes: HMPREF9337_RS08175 or WP_002516978.1

85. anteisopentadecanoyl-1-acylglycerol-3-phosphate O-acyltransferase, EC 2.3.1.51
   1-anteisopentadecanoyl-sn-glycerol 3-phosphate (12-methyl-tetradecanoyl, anteiso-C15) + fa4coa,Anteiso-C15:0 CoA Anteisopentadecanoyl-CoA → CoA + H+ + 1,2-dianteisopentadecanoyl-sn-glycerol 3-phosphate (12-methyl-tetradecanoyl, anteiso-C15)  (cytosol)
   Genes: HMPREF9337_RS06665 or WP_032502039.1 or HMPREF9337_RS00235 or HMPREF9337_RS09440 or WP_002516470.1 or WP_002515236.1 or WP_002516511.1

86. anteisopentadecanoyl-phosphatidate cytidylyltransferase, EC 2.7.7.41
   CTP + H+ + 1,2-dianteisopentadecanoyl-sn-glycerol 3-phosphate (12-methyl-tetradecanoyl, anteiso-C15) → CDP-1,2-dianteisopentadecanoylglycerol (12-methyl-tetradecanoyl, anteiso-C15) + Diphosphate  (cytosol)
   Genes: WP_002516978.1 or HMPREF9337_RS08175

87. CDP-diacylglycerol synthetase (n-C12:0), EC 2.7.7.41
   CTP + H+ + 1,2-didodecanoyl-sn-glycerol 3-phosphate → CDP-1,2-didodecanoylglycerol + Diphosphate  (cytosol)
   Genes: HMPREF9337_RS08175 or WP_002516978.1

88. 1-tetradecanoyl-sn-glycerol 3-phosphate O-acyltransferase (n-C14:0), EC 2.3.1.51
   1-tetradecanoyl-sn-glycerol 3-phosphate + Myristoyl-ACP (n-C14:0ACP) → acyl carrier protein + 1,2-ditetradecanoyl-sn-glycerol 3-phosphate  (cytosol)
   Genes: WP_032502039.1 or HMPREF9337_RS00235 or HMPREF9337_RS09440 or HMPREF9337_RS06665 or WP_002515236.1 or WP_002516511.1 or WP_002516470.1

89. 1-tetradec-7-enoyl-sn-glycerol 3-phosphate O-acyltransferase (n-C14:1), EC 2.3.1.51
   1-tetradec-7-enoyl-sn-glycerol 3-phosphate + cis-tetradec-7-enoyl-[acyl-carrier protein] (n-C14:1) → acyl carrier protein + 1,2-ditetradec-7-enoyl-sn-glycerol 3-phosphate  (cytosol)
   Genes: WP_002516470.1 or WP_002515236.1 or WP_002516511.1 or HMPREF9337_RS06665 or HMPREF9337_RS00235 or WP_032502039.1 or HMPREF9337_RS09440